blankName (saracardoso/Metabolic_Models): Transport reactions (part 1 of 21)
Organism: Homo sapiens
4034 reactions and 586 genes.

1. MAR07294
   glucosyl-(alpha-D-mannosyl)6-beta-D-mannosyl-diacetylchitobiosyl-L-asparagine (protein) [endoplasmic reticulum] => glucosyl-(alpha-D-mannosyl)6-beta-D-mannosyl-diacetylchitobiosyl-L-asparagine (protein) [Golgi apparatus]

2. MAR07295
   (alpha-D-Glucosyl)3-(alpha-D-mannosyl)8-beta-D-mannosyl-diacetylchitobiosyl-L-asparagine (protein) [endoplasmic reticulum] => (alpha-D-Glucosyl)3-(alpha-D-mannosyl)8-beta-D-mannosyl-diacetylchitobiosyl-L-asparagine (protein) [Golgi apparatus] Closed in the default model.

3. MAR07296
   (alpha-D-Glucosyl)2-(alpha-D-mannosyl)8-beta-D-mannosyl-diacetylchitobiosyl-L-asparagine (protein) [endoplasmic reticulum] => (alpha-D-Glucosyl)2-(alpha-D-mannosyl)8-beta-D-mannosyl-diacetylchitobiosyl-L-asparagine (protein) [Golgi apparatus] Closed in the default model.

4. MAR07297
   (alpha-D-Glucosyl)-(alpha-D-mannosyl)8-beta-D-mannosyl-diacetylchitobiosyl-L-asparagine (protein) [endoplasmic reticulum] => (alpha-D-Glucosyl)-(alpha-D-mannosyl)8-beta-D-mannosyl-diacetylchitobiosyl-L-asparagine (protein) [Golgi apparatus] Closed in the default model.

5. MAR07298
   glucosyl-(alpha-D-mannosyl)7-beta-D-mannosyl-diacetylchitobiosyl-L-asparagine, isoform B (protein) [endoplasmic reticulum] => glucosyl-(alpha-D-mannosyl)7-beta-D-mannosyl-diacetylchitobiosyl-L-asparagine, isoform B (protein) [Golgi apparatus] Closed in the default model.

6. MAR07299
   glucosyl-(alpha-D-mannosyl)7-beta-D-mannosyl-diacetylchitobiosyl-L-asparagine, isoform C (protein) [endoplasmic reticulum] => glucosyl-(alpha-D-mannosyl)7-beta-D-mannosyl-diacetylchitobiosyl-L-asparagine, isoform C (protein) [Golgi apparatus] Closed in the default model.

7. MAR07300
   (alpha-D-mannosyl)7-beta-D-mannosyl-diacetylchitobiosyl-L-asparagine, isoform B (protein) [endoplasmic reticulum] => (alpha-D-mannosyl)7-beta-D-mannosyl-diacetylchitobiosyl-L-asparagine, isoform B (protein) [Golgi apparatus] Closed in the default model.

8. MAR02514
   (4Z,7Z,10Z,13Z,16Z,19Z)-docosahexaenoyl-CoA [cytosol] <=> (4Z,7Z,10Z,13Z,16Z,19Z)-docosahexaenoyl-CoA [peroxisome]

9. MAR02412
   (4Z,7Z,10Z,13Z,16Z)-docosapentaenoyl-CoA [cytosol] <=> (4Z,7Z,10Z,13Z,16Z)-docosapentaenoyl-CoA [peroxisome]

10. MAR03106
   acetyl-CoA [cytosol] => acetyl-CoA [peroxisome] Closed in the default model.

11. MAR03481
   phytanoyl-CoA [cytosol] <=> phytanoyl-CoA [peroxisome]
   Genes: SCP2

12. MAR03517
   4(R),8-dimethyl-nonanoyl-CoA [cytosol] <=> 4(R),8-dimethyl-nonanoyl-CoA [peroxisome]

13. MAR01619, EC 6.2.1.7
   3alpha,7alpha,12alpha-trihydroxy-5beta-cholestanate [cytosol] <=> 3alpha,7alpha,12alpha-trihydroxy-5beta-cholestanate [endoplasmic reticulum]
   Genes: SLC27A5 or SLC27A2
   Evidence: PMID 12543708

14. MAR01620, EC 6.2.1.7
   3alpha,7alpha,12alpha-trihydroxy-5beta-cholestanate [cytosol] <=> 3alpha,7alpha,12alpha-trihydroxy-5beta-cholestanate [mitochondria]
   Genes: SLC27A5 or SLC27A2
   Evidence: PMID 12543708

15. Lipid, Flip-Flop Intracellular Transport, EC 2.3.1.21
   3alpha,7alpha,12alpha-trihydroxy-5beta-cholestanate [mitochondria] => 3alpha,7alpha,12alpha-trihydroxy-5beta-cholestanate [peroxisome]
   Evidence: PMID 12840657 Closed in the default model.

16. MAR01622
   3alpha,7alpha,12alpha-trihydroxy-5beta-cholestanate [cytosol] + ATP [cytosol] + H2O [cytosol] => 3alpha,7alpha,12alpha-trihydroxy-5beta-cholestanate [peroxisome] + ADP [cytosol] + H+ [cytosol] + Pi [cytosol]
   Genes: ABCD3
   Evidence: PMID 17173541

17. MAR01623
   3alpha,7alpha,12alpha-trihydroxy-5beta-cholestanate [cytosol] => 3alpha,7alpha,12alpha-trihydroxy-5beta-cholestanate [peroxisome] Closed in the default model.

18. MAR01629, EC 1.14.13.95
   25(R)THCA-CoA [cytosol] <=> 25(R)THCA-CoA [peroxisome]
   Genes: CYP8B1
   Evidence: PMID 12543708

19. MAR01630, EC 1.14.13.95
   25(R)THCA-CoA [cytosol] <=> 25(R)THCA-CoA [mitochondria]
   Genes: CYP8B1
   Evidence: PMID 12543708

20. MAR01631, EC 1.14.13.95
   25(R)THCA-CoA [cytosol] <=> 25(R)THCA-CoA [endoplasmic reticulum]
   Genes: CYP8B1
   Evidence: PMID 12543708

21. Postulated Transport Reaction
   25(R)THCA-CoA [endoplasmic reticulum] + ATP [endoplasmic reticulum] + H2O [endoplasmic reticulum] => 25(R)THCA-CoA [peroxisome] + ADP [endoplasmic reticulum] + H+ [endoplasmic reticulum] + Pi [endoplasmic reticulum]
   Evidence: PMID 12543708, 17034878 Closed in the default model.

22. MAR01665, EC 6.2.1.7
   cholate [peroxisome] => cholate [cytosol]
   Genes: SLC27A5 or SLC27A2
   Evidence: PMID 12543708

23. MAR01850
   cholate [cytosol] => cholate [endoplasmic reticulum]
   Evidence: PMID 15975683 Closed in the default model.

24. MAR08658
   ATP [cytosol] + cholate [cytosol] + H2O [cytosol] => ADP [cytosol] + cholate [extracellular] + H+ [cytosol] + Pi [cytosol]
   Genes: ABCB11 or ABCC3

25. MAR08659
   cholate [extracellular] + HCO3- [cytosol] => cholate [cytosol] + HCO3- [extracellular]
   Genes: SLCO1A2 or SLCO1B3 or SLCO1B1 Closed in the default model.

26. MAR06060
   GSH [cytosol] + HCO3- [cytosol] + lithocholate [extracellular] <=> GSH [extracellular] + HCO3- [extracellular] + lithocholate [cytosol]
   Genes: SLCO1A2 and SLCO1B3
   Evidence: PMID 11076394, 11076396, 14579113

27. MAR06095
   bilirubin [extracellular] + GSH [cytosol] + HCO3- [cytosol] <=> bilirubin [cytosol] + GSH [extracellular] + HCO3- [extracellular]
   Genes: SLCO1A2 and SLCO1B3
   Evidence: PMID 11076394, 11076396, 14579113

28. MAR06108
   bilirubin [extracellular] + glutathionyl-leukotriene C4 [cytosol] + HCO3- [cytosol] <=> bilirubin [cytosol] + glutathionyl-leukotriene C4 [extracellular] + HCO3- [extracellular]
   Genes: SLCO1A2 and SLCO1B3
   Evidence: PMID 14579113, 11076396

29. MAR04765
   bilirubin [cytosol] <=> bilirubin [endoplasmic reticulum]
   Evidence: PMID 12883891, 12856180, 11023036, 1554704, 18021224, 4553030, 793184, 8725559, 8781017, 12739169

30. MAR05004
   bilirubin [cytosol] + Na+ [cytosol] <=> bilirubin [endoplasmic reticulum] + Na+ [endoplasmic reticulum]
   Genes: CP
   Evidence: PMID 11023036, 1554704, 18021224, 4553030, 8725559

31. MAR06077
   glutathionyl-leukotriene C4 [cytosol] + HCO3- [cytosol] + ursodeoxycholate [extracellular] <=> glutathionyl-leukotriene C4 [extracellular] + HCO3- [extracellular] + ursodeoxycholate [cytosol]
   Genes: SLCO1A2 and SLCO1B3
   Evidence: PMID 11076394, 11076396, 14579113

32. MAR06086
   glutathionyl-leukotriene C4 [cytosol] + HCO3- [cytosol] + sulfoglycolithocholate [extracellular] <=> glutathionyl-leukotriene C4 [extracellular] + HCO3- [extracellular] + sulfoglycolithocholate [cytosol]
   Genes: SLCO1A2 and SLCO1B3
   Evidence: PMID 11076394, 11076396, 14579113

33. MAR06111
   glutathionyl-leukotriene C4 [cytosol] + HCO3- [cytosol] + thyroxine [extracellular] <=> glutathionyl-leukotriene C4 [extracellular] + HCO3- [extracellular] + thyroxine [cytosol]
   Genes: SLCO1A2 and SLCO1B3
   Evidence: PMID 14579113, 11076396

34. MAR06142
   20-hydroxy-arachidonate [cytosol] + glutathionyl-leukotriene C4 [extracellular] + HCO3- [extracellular] => 20-hydroxy-arachidonate [extracellular] + glutathionyl-leukotriene C4 [cytosol] + HCO3- [cytosol]
   Genes: SLCO1B1
   Evidence: PMID 14579113, 11076396 Closed in the default model.

35. MAR01898
   glutathionyl-leukotriene C4 [cytosol] + HCO3- [cytosol] + noradrenaline [extracellular] => glutathionyl-leukotriene C4 [extracellular] + HCO3- [extracellular] + noradrenaline [cytosol]
   Genes: SLC7A9 or SLCO1A2 or SLCO1B3
   Evidence: PMID 14579113 Closed in the default model.

36. MAR06072
   HCO3- [cytosol] + S-glutathionyl-2-4-dinitrobenzene [cytosol] + taurolithocholate [extracellular] <=> HCO3- [extracellular] + S-glutathionyl-2-4-dinitrobenzene [extracellular] + taurolithocholate [cytosol]
   Genes: SLCO1A2 and SLCO1B3
   Evidence: PMID 11076394, 11076396, 14579113

37. MAR06081
   HCO3- [cytosol] + S-glutathionyl-2-4-dinitrobenzene [cytosol] + tauroursodeoxycholate [extracellular] <=> HCO3- [extracellular] + S-glutathionyl-2-4-dinitrobenzene [extracellular] + tauroursodeoxycholate [cytosol]
   Genes: SLCO1A2 and SLCO1B3
   Evidence: PMID 11076394, 11076396, 14579113

38. MAR06084
   glycoursodeoxycholate [extracellular] + HCO3- [cytosol] + S-glutathionyl-2-4-dinitrobenzene [cytosol] <=> glycoursodeoxycholate [cytosol] + HCO3- [extracellular] + S-glutathionyl-2-4-dinitrobenzene [extracellular]
   Genes: SLCO1A2 and SLCO1B3
   Evidence: PMID 11076394, 11076396, 14579113

39. MAR06143
   20-hydroxy-arachidonate [cytosol] + HCO3- [extracellular] + S-glutathionyl-2-4-dinitrobenzene [extracellular] => 20-hydroxy-arachidonate [extracellular] + HCO3- [cytosol] + S-glutathionyl-2-4-dinitrobenzene [cytosol]
   Genes: SLCO1B1
   Evidence: PMID 14579113, 11076396 Closed in the default model.

40. MAR01878
   HCO3- [cytosol] + taurocholate [extracellular] => HCO3- [extracellular] + taurocholate [cytosol]
   Genes: SLCO1A2 or SLCO4A1 or SLCO1B3 or SLCO1B1 Closed in the default model.

41. MAR06144
   20-hydroxy-arachidonate [cytosol] + HCO3- [extracellular] + S-glutathionyl-ethacrynic acid [extracellular] => 20-hydroxy-arachidonate [extracellular] + HCO3- [cytosol] + S-glutathionyl-ethacrynic acid [cytosol]
   Genes: SLCO1B1
   Evidence: PMID 14579113, 11076396 Closed in the default model.

42. MAR01899
   HCO3- [cytosol] + noradrenaline [extracellular] + S-glutathionyl-2-4-dinitrobenzene [cytosol] => HCO3- [extracellular] + noradrenaline [cytosol] + S-glutathionyl-2-4-dinitrobenzene [extracellular]
   Genes: SLC7A9 or SLCO1A2 or SLCO1B3
   Evidence: PMID 14579113 Closed in the default model.

43. MAR06158
   HCO3- [cytosol] + leukotriene F4 [extracellular] + S-glutathionyl-2-4-dinitrobenzene [cytosol] <=> HCO3- [extracellular] + leukotriene F4 [cytosol] + S-glutathionyl-2-4-dinitrobenzene [extracellular]
   Genes: SLCO1B1
   Evidence: PMID 14579113, 11076396

44. MAR06164
   HCO3- [cytosol] + prostaglandin A1 [extracellular] + S-glutathionyl-2-4-dinitrobenzene [cytosol] <=> HCO3- [extracellular] + prostaglandin A1 [cytosol] + S-glutathionyl-2-4-dinitrobenzene [extracellular]
   Genes: SLCO1B1
   Evidence: PMID 14579113, 11076396

45. MAR06173
   HCO3- [cytosol] + prostaglandin B2 [extracellular] + S-glutathionyl-2-4-dinitrobenzene [cytosol] <=> HCO3- [extracellular] + prostaglandin B2 [cytosol] + S-glutathionyl-2-4-dinitrobenzene [extracellular]
   Genes: SLCO1B1
   Evidence: PMID 14579113, 11076396

46. MAR06218
   arachidonate [extracellular] + GSH [cytosol] + HCO3- [cytosol] <=> arachidonate [cytosol] + GSH [extracellular] + HCO3- [extracellular]
   Genes: SLCO2A1
   Evidence: PMID 11076394, 11076396, 14579113

47. MAR00411
   arachidonate [cytosol] + ATP [cytosol] + H2O [cytosol] => ADP [cytosol] + arachidonate [extracellular] + H+ [cytosol] + Pi [cytosol]
   Genes: ABCA1
   Evidence: PMID 16858612 Closed in the default model.

48. MAR00016
   0.0001 (10Z)-heptadecenoic acid + 0.0023 (11Z,14Z)-eicosadienoic acid + 0.0003 (11Z,14Z,17Z)-eicosatrienoic acid + 0.0002 (13Z)-eicosenoic acid + 0.003 (13Z)-octadecenoic acid + 0.0001 (13Z,16Z)-docosadienoic acid + 0.0001 (4Z,7Z,10Z,13Z,16Z)-DPA + 0.0001 (6Z,9Z)-octadecadienoic acid + 0.0001 (6Z,9Z,12Z,15Z,18Z)-TPA + 0.0001 (6Z,9Z,12Z,15Z,18Z,21Z)-THA + 0.0001 (7Z)-octadecenoic acid + 0.0004 (7Z)-tetradecenoic acid + 0.0023 (9E)-tetradecenoic acid + 0.0001 (9Z,12Z,15Z,18Z)-TTA + 0.0001 (9Z,12Z,15Z,18Z,21Z)-TPA + 0.0001 10,13,16,19-docosatetraenoic acid + 0.0001 10,13,16-docosatriynoic acid + 0.0001 12,15,18,21-tetracosatetraenoic acid + 0.0001 13,16,19-docosatrienoic acid + 0.0045 7-palmitoleic acid + 0.0002 8,11-eicosadienoic acid + 0.001 9-eicosenoic acid + 0.0037 9-heptadecylenic acid + 0.0008 adrenic acid + 0.0051 arachidonate + 0.0002 behenic acid + 0.0001 cerotic acid + 0.0001 cis-cetoleic acid + 0.0002 cis-erucic acid + 0.0046 cis-gondoic acid + 0.0204 cis-vaccenic acid + 0.0012 DHA + 0.0021 dihomo-gamma-linolenate + 0.0009 DPA + 0.0009 eicosanoate + 0.0001 elaidate + 0.0009 EPA + 0.0005 gamma-linolenate + 0.0001 henicosanoic acid + 0.0061 lauric acid + 0.0001 lignocerate + 0.1573 linoleate + 0.0073 linolenate + 0.0001 margaric acid + 0.0001 mead acid + 0.035 myristic acid + 0.0001 nervonic acid + 0.0001 nonadecylic acid + 0.383 oleate + 0.0004 omega-3-arachidonic acid + 0.2478 palmitate + 0.0395 palmitolate + 0.0039 pentadecylic acid + 0.0001 physeteric acid + 0.0613 stearate + 0.0001 stearidonic acid + 0.0001 tricosanoic acid + 0.0001 tridecylic acid + 0.0001 ximenic acid => NEFA blood pool out  (extracellular) Closed in the default model.

49. MAR00408
   arachidonate [extracellular] => arachidonate [cytosol]
   Genes: SLC27A6 or FABP3 or SLC27A1 or CD36 or SLC27A3 or FABP2 or FABP1 or FABP7 or FABP5 or SLC27A4 or FABP6 or FABP4 or FABP12 or FABP9
   Evidence: PMID 12883891, 12856180, 11023036, 1554704, 18021224, 4553030, 793184, 8725559, 8781017, 12739169 Closed in the default model.

50. MAR00984
   arachidonate [cytosol] <=> arachidonate [nucleus]

51. Intracellular Transport
   arachidonate [cytosol] => arachidonate [endoplasmic reticulum] Closed in the default model.

52. Utilized Transport
   arachidonate [cytosol] + L-carnitine [endoplasmic reticulum] <=> arachidonate [endoplasmic reticulum] + L-carnitine [cytosol]
   Evidence: PMID 17466261

53. MAR08676
   L-carnitine [cytosol] <=> L-carnitine [extracellular]
   Genes: SLC22A4 or SLC22A5

54. MAR08677
   L-carnitine [extracellular] + Na+ [extracellular] => L-carnitine [cytosol] + Na+ [cytosol]
   Genes: SLC22A16 or SLC22A15 or SLC22A5 Closed in the default model.

55. MAR00158
   butyryl-CoA [mitochondria] + L-carnitine [cytosol] => butyryl-CoA [cytosol] + L-carnitine [mitochondria]
   Genes: ELOVL5 or AGPAT4 or PNPLA3 or TAFAZZIN or LPCAT3 or LPGAT1 or MBOAT7 or ESCO1 or MBOAT2 or EGFR or OXSM or AGPAT3 or SLC33A1 or ELOVL6 or ESCO2 or LPCAT4 or HYAL3 or ELOVL2
   Evidence: PMID 14598172, 6361812, 8132483 Closed in the default model.

56. MAR00157
   butyryl-CoA [cytosol] => butyryl-CoA [mitochondria] Closed in the default model.

57. Transport of Hexadecenoate (N-C16:1) via Carnitine Antiport, Mitochondrial, EC 2.7.1.91
   L-carnitine [mitochondria] + palmitolate [cytosol] <=> L-carnitine [cytosol] + palmitolate [mitochondria]
   Evidence: PMID 22041191

58. MAR02590
   L-carnitine [cytosol] => L-carnitine [mitochondria]
   Genes: SLC25A20 or SLC22A5
   Evidence: PMID 10460205, 1296165, 16288981, 17466261, 2199597, 6219439, 6361812, 8353366

59. MAR03026
   L-carnitine [cytosol] <=> L-carnitine [peroxisome]
   Genes: SLC22A5
   Evidence: PMID 10460205, 1296165, 16288981, 17466261, 2199597, 6219439, 6361812, 8353366

60. Esterification of Butyrylcoa to Butyrylcarnitine for Transport
   butyryl-CoA + L-carnitine <=> CoA + O-butanoylcarnitine  (peroxisome)
   Genes: CROT
   Evidence: PMID 11356164, 15492013

61. Transport of Bytyrylcarnitine from Peroxisomes
   O-butanoylcarnitine [peroxisome] <=> O-butanoylcarnitine [cytosol]
   Genes: SLC25A20
   Evidence: PMID 11257506

62. Transport of Bytyrylcarnitine into Mitochondrial Matrix
   O-butanoylcarnitine [cytosol] <=> O-butanoylcarnitine [mitochondria]
   Genes: SLC25A20
   Evidence: PMID 11257506

63. Transport of Butyryl Carnitine
   O-butanoylcarnitine [extracellular] <=> O-butanoylcarnitine [cytosol]

64. Esterification of Of Hexanoylcoa for Transport into Cytosol
   hexanoyl-CoA + L-carnitine <=> CoA + Hexanoyl Carnitine  (peroxisome)
   Genes: CROT
   Evidence: PMID 15492013

65. Transport of Hexanoylcarnitine into Cytosol
   Hexanoyl Carnitine [peroxisome] <=> Hexanoyl Carnitine [cytosol]
   Genes: SLC25A20
   Evidence: PMID 11257506

66. MAR02777
   L-carnitine [cytosol] <=> L-carnitine [endoplasmic reticulum]
   Genes: SLC22A5
   Evidence: PMID 10460205, 1296165, 16288981, 17466261, 2199597, 6219439, 6361812, 8353366

67. Utilized Transport
   L-carnitine [endoplasmic reticulum] + palmitate [cytosol] => L-carnitine [cytosol] + palmitate [endoplasmic reticulum]
   Evidence: PMID 17466261 Closed in the default model.

68. L-Carnitine Outward Transport (H+ Antiport)
   H+ [extracellular] + L-carnitine [cytosol] => H+ [cytosol] + L-carnitine [extracellular]
   Genes: SLC22A4
   Evidence: PMID 12883891 Closed in the default model.

69. Carnitine Transport by Atb0
   chloride [extracellular] + L-carnitine [extracellular] + 2 Na+ [extracellular] => chloride [cytosol] + L-carnitine [cytosol] + 2 Na+ [cytosol]
   Genes: SLC6A14 Closed in the default model.

70. MAR05990
   chloride [cytosol] + K+ [cytosol] => chloride [extracellular] + K+ [extracellular]
   Genes: SLC12A7 or SLC12A4 or SLC12A5 or SLC12A6
   Evidence: PMID 12739168, 8663127

71. MAR04956
   2 chloride [extracellular] + K+ [extracellular] + Na+ [extracellular] => 2 chloride [cytosol] + K+ [cytosol] + Na+ [cytosol]
   Genes: SLC12A2 or SLC12A1
   Evidence: PMID 12739168, 8640224 Closed in the default model.

72. Bicarbonate Transport (HCl/ (Hcl/NaHCO3 Exchange)
   chloride [cytosol] + H+ [cytosol] + HCO3- [extracellular] + Na+ [extracellular] <=> chloride [extracellular] + H+ [extracellular] + HCO3- [cytosol] + Na+ [cytosol]
   Genes: SLC4A8 or SLC4A10
   Evidence: PMID 14722772

73. MAR05454
   chloride [extracellular] + 2 Na+ [extracellular] + taurine [extracellular] => chloride [cytosol] + 2 Na+ [cytosol] + taurine [cytosol]
   Genes: SLC6A6
   Evidence: PMID 12719981

74. Betaine Transport by Bgt
   betaine [extracellular] + chloride [extracellular] + Na+ [extracellular] <=> betaine [cytosol] + chloride [cytosol] + Na+ [cytosol]
   Genes: SLC6A12

75. MAR08890
   betaine [cytosol] <=> betaine [mitochondria]

76. Transport of L-Cysteate, Taurine Transport System
   chloride [extracellular] + 2 Na+ [extracellular] + L-cysteate [extracellular] <=> chloride [cytosol] + L-cysteate [cytosol] + 2 Na+ [cytosol]
   Evidence: PMID 4716833

77. 2-Methylbutyrylglycine Transport, Extracellular
   chloride [cytosol] + 3 Na+ [cytosol] + 2-methylbutyrylglycine [cytosol] => chloride [extracellular] + 3 Na+ [extracellular] + 2-methylbutyrylglycine [extracellular]
   Genes: SLC6A5
   Evidence: PMID 16899062, 2345678, 15817498, 12719981 Closed in the default model.

78. MAR05455
   chloride [extracellular] + glycine [extracellular] + 2 Na+ [extracellular] => chloride [cytosol] + glycine [cytosol] + 2 Na+ [cytosol]
   Genes: SLC6A9 or SLC6A14
   Evidence: PMID 12719981 Closed in the default model.

79. 3-Methyl-Crotonyl-Glycine Transport, Extracellular
   chloride [cytosol] + 3 Na+ [cytosol] + 3-methylcrotonoylglycine [cytosol] => chloride [extracellular] + 3 Na+ [extracellular] + 3-methylcrotonoylglycine [extracellular]
   Genes: SLC6A5
   Evidence: PMID 20649585, 12719981 Closed in the default model.

80. MAR05457
   chloride [extracellular] + glycine [extracellular] + 3 Na+ [extracellular] => chloride [cytosol] + glycine [cytosol] + 3 Na+ [cytosol]
   Genes: SLC6A5 Closed in the default model.

81. Isovalerylglycine Transport, Extracellular
   chloride [cytosol] + 3 Na+ [cytosol] + isovalerylglycine [cytosol] <=> chloride [extracellular] + 3 Na+ [extracellular] + isovalerylglycine [extracellular]
   Genes: SLC6A5
   Evidence: PMID 20649585, 12719981

82. MAR06058
   chloride [extracellular] => chloride [cytosol]
   Genes: SLC26A7 or SLC26A9
   Evidence: PMID 12811560 Closed in the default model.

83. CLCFTRtm
   chloride [cytosol] => chloride [mitochondria] Closed in the default model.

84. Chloride Hydroxide Mitochondrial Transport
   hydroxide [cytosol] + chloride [mitochondria] => chloride [cytosol] + hydroxide [mitochondria] Closed in the default model.

85. MAR08745
   hydroxide [cytosol] + thiamin-P [mitochondria] <=> hydroxide [mitochondria] + thiamin-P [cytosol]

86. MAR08747
   2 hydroxide [mitochondria] + thiamin-PP [cytosol] => 2 hydroxide [cytosol] + thiamin-PP [mitochondria]

87. MAR06533
   2 chloride [extracellular] + hydroxide [cytosol] => 2 chloride [cytosol] + hydroxide [extracellular]
   Genes: SLC26A6

88. MAR07682
   5-formyl-THF [cytosol] + hydroxide [extracellular] <=> 5-formyl-THF [extracellular] + hydroxide [cytosol]
   Genes: SLC19A1
   Evidence: PMID 9602167

89. 5-Formyltetrahydrofolate Transport via Anion Exchange
   5-formyl-THF [extracellular] + H2O [cytosol] <=> 5-formyl-THF [cytosol] + H2O [extracellular]
   Genes: SLC19A1
   Evidence: PMID 11375437, 14770311

90. MAR07683
   5-methyl-THF [cytosol] + hydroxide [extracellular] <=> 5-methyl-THF [extracellular] + hydroxide [cytosol]
   Genes: SLC19A1
   Evidence: PMID 9602167

91. 5-Methyltetrahydrofolate Transport via Anion Exchange
   5-methyl-THF [extracellular] + H2O [cytosol] <=> 5-methyl-THF [cytosol] + H2O [extracellular]
   Genes: SLC19A1
   Evidence: PMID 11375437, 14770311

92. MAR03916
   5-methyl-THF [cytosol] => 5-methyl-THF [extracellular]
   Genes: FOLR1 or FOLR3 Closed in the default model.

93. MAR07684
   folate [cytosol] + hydroxide [extracellular] <=> folate [extracellular] + hydroxide [cytosol]
   Genes: SLC19A1
   Evidence: PMID 9602167

94. MAR05007
   folate [extracellular] => folate [cytosol]
   Genes: FOLR1 or FOLR3 or FOLR2
   Evidence: PMID 14739191, 14977409, 14998787, 16109384, 16171773, 16750224 Closed in the default model.

95. MAR05006
   folate [cytosol] => folate [mitochondria]
   Evidence: PMID 14739191, 14977409, 14998787, 16109384, 16171773, 16750224

96. Folate Transport via Anion Antiport, EC 3.1.3.11
   folate [extracellular] + H2O [cytosol] <=> folate [cytosol] + H2O [extracellular]
   Genes: SLC19A1
   Evidence: PMID 11375437, 14770311

97. Folate Transport by ABCa11
   ATP [cytosol] + folate [cytosol] + H2O [cytosol] => ADP [cytosol] + folate [extracellular] + H+ [cytosol] + Pi [cytosol]
   Genes: ABCB4 or ABCC2 or ABCC1 or ABCC5 or ABCG2 or ABCC11 or ABCC4 Closed in the default model.

98. Transport of Folate
   folate [extracellular] + H+ [extracellular] => folate [cytosol] + H+ [cytosol]
   Genes: SLC46A1
   Evidence: PMID 19762432 Closed in the default model.

99. Folate Transport by Oats
   folate [extracellular] + sulfate [cytosol] <=> folate [cytosol] + sulfate [extracellular]
   Genes: SLC22A7 or SLC22A8 or SLC22A11

100. MAR01914
   HCO3- [cytosol] + sulfate [extracellular] => HCO3- [extracellular] + sulfate [cytosol]
   Genes: SLC26A3 or SLC26A8 or SLC26A1 or SLC26A7 or SLC26A2 or SLC26A9 or SLC26A11
   Evidence: PMID 12759755 Closed in the default model.

101. MAR06219
   GSH [cytosol] + HCO3- [cytosol] + LTD4 [extracellular] <=> GSH [extracellular] + HCO3- [extracellular] + LTD4 [cytosol]
   Genes: SLCO2A1
   Evidence: PMID 11076394, 11076396, 14579113

102. MAR06220
   20-hydroxy-arachidonate [cytosol] + GSH [extracellular] + HCO3- [extracellular] => 20-hydroxy-arachidonate [extracellular] + GSH [cytosol] + HCO3- [cytosol]
   Genes: SLCO2A1
   Evidence: PMID 11076394, 11076396, 14579113 Closed in the default model.

103. MAR08771
   ATP [cytosol] + GSH [cytosol] + H2O [cytosol] => ADP [cytosol] + GSH [mitochondria] + H+ [cytosol] + Pi [cytosol] Closed in the default model.

104. MAR06391
   AKG [cytosol] + GSH [mitochondria] <=> AKG [mitochondria] + GSH [cytosol]
   Genes: SLC25A11
   Evidence: PMID 15845418

105. MAR08022
   AKG [cytosol] + L-2-aminoadipate [mitochondria] <=> AKG [mitochondria] + L-2-aminoadipate [cytosol]
   Genes: SLC25A21

106. MAR04237
   2-oxoadipate [cytosol] + AKG [mitochondria] <=> 2-oxoadipate [mitochondria] + AKG [cytosol]
   Genes: SLC25A21
   Evidence: PMID 14598172

107. MAR06014
   AKG [cytosol] + pyruvate [extracellular] => AKG [extracellular] + pyruvate [cytosol]
   Genes: SLC16A8 or SLC16A6 or SLC16A7 or SLC16A3 or SLC16A1 or SLC16A4 or SLC16A5
   Evidence: PMID 12739169 Closed in the default model.

108. MAR04933
   AKG [extracellular] + Na+ [extracellular] => AKG [cytosol] + Na+ [cytosol]
   Genes: SLC25A19
   Evidence: PMID 11287335, 11327718 Closed in the default model.

109. MAR06022
   acetate [extracellular] + AKG [cytosol] => acetate [cytosol] + AKG [extracellular]
   Genes: SLC16A8 or SLC16A6 or SLC16A7 or SLC16A3 or SLC16A1 or SLC16A4 or SLC16A5
   Evidence: PMID 12739169 Closed in the default model.

110. MAR06001
   acetate [cytosol] + acetoacetate [extracellular] <=> acetate [extracellular] + acetoacetate [cytosol]
   Genes: SLC16A8 or SLC16A6 or SLC16A7 or SLC16A3 or SLC16A1 or SLC16A4 or SLC16A5
   Evidence: PMID 12739169

111. MAR04934
   acetate [extracellular] + Na+ [extracellular] => acetate [cytosol] + Na+ [cytosol]
   Evidence: PMID 12107270, 12739169, 12829793, 17245649, 18375207, 8476015, 8557697, 9786900 Closed in the default model.

112. MAR06015
   acetate [cytosol] + pyruvate [extracellular] <=> acetate [extracellular] + pyruvate [cytosol]
   Genes: SLC16A8 or SLC16A6 or SLC16A7 or SLC16A3 or SLC16A1 or SLC16A4 or SLC16A5
   Evidence: PMID 12739169

113. MAR04935
   acetate [extracellular] + H+ [extracellular] => acetate [cytosol] + H+ [cytosol]
   Genes: SLC16A8 or SLC16A6 or SLC16A7 or SLC16A3 or SLC16A1 or SLC16A4 or SLC16A5
   Evidence: PMID 12107270, 12739169, 12829793, 17173541, 17245649, 18305372, 18375207, 8476015, 8557697, 9651205, 9786900 Closed in the default model.

114. MAR06031
   acetate [cytosol] + formate [extracellular] => acetate [extracellular] + formate [cytosol]
   Genes: SLC16A8 or SLC16A6 or SLC16A7 or SLC16A3 or SLC16A1 or SLC16A4 or SLC16A5
   Evidence: PMID 12739169 Closed in the default model.

115. MAR06008
   2-hydroxybutyrate [cytosol] + acetate [extracellular] => 2-hydroxybutyrate [extracellular] + acetate [cytosol]
   Genes: SLC16A8 or SLC16A6 or SLC16A7 or SLC16A3 or SLC16A1 or SLC16A4 or SLC16A5
   Evidence: PMID 12739169 Closed in the default model.

116. MAR06010
   2-hydroxybutyrate [cytosol] + propanoate [extracellular] <=> 2-hydroxybutyrate [extracellular] + propanoate [cytosol]
   Genes: SLC16A8 or SLC16A6 or SLC16A7 or SLC16A3 or SLC16A1 or SLC16A4 or SLC16A5
   Evidence: PMID 12739169

117. MAR06054
   (R)-3-hydroxybutanoate [cytosol] + 2-hydroxybutyrate [extracellular] => (R)-3-hydroxybutanoate [extracellular] + 2-hydroxybutyrate [cytosol]
   Genes: SLC16A8 or SLC16A6 or SLC16A7 or SLC16A3 or SLC16A1 or SLC16A4 or SLC16A5
   Evidence: PMID 12739169 Closed in the default model.

118. MAR05018
   (R)-3-hydroxybutanoate [extracellular] + H+ [extracellular] => (R)-3-hydroxybutanoate [cytosol] + H+ [cytosol]
   Genes: SLC16A8 or SLC16A6 or SLC16A7 or SLC16A3 or SLC16A1 or SLC16A4 or SLC16A5
   Evidence: PMID 12739169, 18305372 Closed in the default model.

119. MAR06021
   (R)-3-hydroxybutanoate [cytosol] + pyruvate [extracellular] => (R)-3-hydroxybutanoate [extracellular] + pyruvate [cytosol]
   Genes: SLC16A8 or SLC16A6 or SLC16A7 or SLC16A3 or SLC16A1 or SLC16A4 or SLC16A5
   Evidence: PMID 12739169 Closed in the default model.

120. MAR06053
   (R)-3-hydroxybutanoate [cytosol] + retinoate [extracellular] <=> (R)-3-hydroxybutanoate [extracellular] + retinoate [cytosol]
   Genes: SLC16A8 or SLC16A6 or SLC16A7 or SLC16A3 or SLC16A1 or SLC16A4 or SLC16A5
   Evidence: PMID 12739169

121. MAR06035
   acetate [cytosol] + retinoate [extracellular] <=> acetate [extracellular] + retinoate [cytosol]
   Genes: SLC16A8 or SLC16A6 or SLC16A7 or SLC16A3 or SLC16A1 or SLC16A4 or SLC16A5
   Evidence: PMID 12739169

122. MAR06033
   acetate [extracellular] + L-lactate [cytosol] => acetate [cytosol] + L-lactate [extracellular]
   Genes: SLC16A8 or SLC16A6 or SLC16A7 or SLC16A3 or SLC16A1 or SLC16A4 or SLC16A5
   Evidence: PMID 12739169 Closed in the default model.

123. MAR06032
   acetate [cytosol] + propanoate [extracellular] => acetate [extracellular] + propanoate [cytosol]
   Genes: SLC16A8 or SLC16A6 or SLC16A7 or SLC16A3 or SLC16A1 or SLC16A4 or SLC16A5
   Evidence: PMID 12739169 Closed in the default model.

124. MAR06036
   (R)-3-hydroxybutanoate [cytosol] + acetate [extracellular] => (R)-3-hydroxybutanoate [extracellular] + acetate [cytosol]
   Genes: SLC16A8 or SLC16A6 or SLC16A7 or SLC16A3 or SLC16A1 or SLC16A4 or SLC16A5
   Evidence: PMID 12739169 Closed in the default model.

125. MAR06034
   acetate [cytosol] + butyrate [extracellular] => acetate [extracellular] + butyrate [cytosol]
   Genes: SLC16A8 or SLC16A6 or SLC16A7 or SLC16A3 or SLC16A1 or SLC16A4 or SLC16A5
   Evidence: PMID 12739169 Closed in the default model.

126. MAR06019
   butyrate [cytosol] + pyruvate [extracellular] <=> butyrate [extracellular] + pyruvate [cytosol]
   Genes: SLC16A8 or SLC16A6 or SLC16A7 or SLC16A3 or SLC16A1 or SLC16A4 or SLC16A5
   Evidence: PMID 12739169

127. MAR00155
   butyrate [extracellular] => butyrate [cytosol]
   Genes: SLC27A6 or FABP3 or SLC27A1 or CD36 or SLC27A3 or FABP2 or FABP1 or FABP7 or FABP5 or SLC27A4 or FABP6 or FABP4 or FABP12 or FABP9 Closed in the default model.

128. MAR06039
   butyrate [cytosol] + formate [extracellular] => butyrate [extracellular] + formate [cytosol]
   Genes: SLC16A8 or SLC16A6 or SLC16A7 or SLC16A3 or SLC16A1 or SLC16A4 or SLC16A5
   Evidence: PMID 12739169 Closed in the default model.

129. MAR06012
   2-hydroxybutyrate [cytosol] + butyrate [extracellular] => 2-hydroxybutyrate [extracellular] + butyrate [cytosol]
   Genes: SLC16A8 or SLC16A6 or SLC16A7 or SLC16A3 or SLC16A1 or SLC16A4 or SLC16A5
   Evidence: PMID 12739169 Closed in the default model.

130. MAR08075
   2-hydroxybutyrate [extracellular] + H+ [extracellular] => 2-hydroxybutyrate [cytosol] + H+ [cytosol]
   Genes: SLC16A7 or SLC16A3 or SLC16A1

131. MAR06006
   2-hydroxybutyrate [cytosol] + acetoacetate [extracellular] => 2-hydroxybutyrate [extracellular] + acetoacetate [cytosol]
   Genes: SLC16A8 or SLC16A6 or SLC16A7 or SLC16A3 or SLC16A1 or SLC16A4 or SLC16A5
   Evidence: PMID 12739169 Closed in the default model.

132. MAR06000
   acetoacetate [cytosol] + pyruvate [extracellular] => acetoacetate [extracellular] + pyruvate [cytosol]
   Genes: SLC16A8 or SLC16A6 or SLC16A7 or SLC16A3 or SLC16A1 or SLC16A4 or SLC16A5
   Evidence: PMID 12739169 Closed in the default model.

133. MAR04976
   acetoacetate [extracellular] + H+ [extracellular] => acetoacetate [cytosol] + H+ [cytosol]
   Genes: SLC16A8 or SLC16A6 or SLC16A7 or SLC16A3 or SLC16A1 or SLC16A4 or SLC16A5
   Evidence: PMID 12107270, 12739169, 12829793, 17173541, 17245649, 18305372, 18375207, 8476015, 8557697, 9786900 Closed in the default model.

134. MAR06002
   acetoacetate [cytosol] + formate [extracellular] => acetoacetate [extracellular] + formate [cytosol]
   Genes: SLC16A8 or SLC16A6 or SLC16A7 or SLC16A3 or SLC16A1 or SLC16A4 or SLC16A5
   Evidence: PMID 12739169 Closed in the default model.

135. MAR06004
   acetoacetate [extracellular] + L-lactate [cytosol] => acetoacetate [cytosol] + L-lactate [extracellular]
   Genes: SLC16A8 or SLC16A6 or SLC16A7 or SLC16A3 or SLC16A1 or SLC16A4 or SLC16A5
   Evidence: PMID 12739169 Closed in the default model.

136. MAR06003
   acetoacetate [cytosol] + propanoate [extracellular] => acetoacetate [extracellular] + propanoate [cytosol]
   Genes: SLC16A8 or SLC16A6 or SLC16A7 or SLC16A3 or SLC16A1 or SLC16A4 or SLC16A5
   Evidence: PMID 12739169 Closed in the default model.

137. MAR06025
   acetoacetate [extracellular] + AKG [cytosol] => acetoacetate [cytosol] + AKG [extracellular]
   Genes: SLC16A8 or SLC16A6 or SLC16A7 or SLC16A3 or SLC16A1 or SLC16A4 or SLC16A5
   Evidence: PMID 12739169 Closed in the default model.

138. MAR06005
   acetoacetate [cytosol] + retinoate [extracellular] => acetoacetate [extracellular] + retinoate [cytosol]
   Genes: SLC16A8 or SLC16A6 or SLC16A7 or SLC16A3 or SLC16A1 or SLC16A4 or SLC16A5
   Evidence: PMID 12739169 Closed in the default model.

139. MAR06047
   (R)-3-hydroxybutanoate [cytosol] + acetoacetate [extracellular] => (R)-3-hydroxybutanoate [extracellular] + acetoacetate [cytosol]
   Genes: SLC16A8 or SLC16A6 or SLC16A7 or SLC16A3 or SLC16A1 or SLC16A4 or SLC16A5
   Evidence: PMID 12739169 Closed in the default model.

140. MAR06046
   acetoacetate [cytosol] + butyrate [extracellular] => acetoacetate [extracellular] + butyrate [cytosol]
   Genes: SLC16A8 or SLC16A6 or SLC16A7 or SLC16A3 or SLC16A1 or SLC16A4 or SLC16A5
   Evidence: PMID 12739169 Closed in the default model.

141. MAR06043
   butyrate [cytosol] + propanoate [extracellular] => butyrate [extracellular] + propanoate [cytosol]
   Genes: SLC16A8 or SLC16A6 or SLC16A7 or SLC16A3 or SLC16A1 or SLC16A4 or SLC16A5
   Evidence: PMID 12739169 Closed in the default model.

142. MAR06027
   AKG [cytosol] + butyrate [extracellular] => AKG [extracellular] + butyrate [cytosol]
   Genes: SLC16A8 or SLC16A6 or SLC16A7 or SLC16A3 or SLC16A1 or SLC16A4 or SLC16A5
   Evidence: PMID 12739169 Closed in the default model.

143. MAR05992
   AKG [extracellular] + 3 Na+ [extracellular] => AKG [cytosol] + 3 Na+ [cytosol]
   Genes: SLC13A3
   Evidence: PMID 12739168, 12915942

144. MAR06023
   AKG [cytosol] + formate [extracellular] => AKG [extracellular] + formate [cytosol]
   Genes: SLC16A8 or SLC16A6 or SLC16A7 or SLC16A3 or SLC16A1 or SLC16A4 or SLC16A5
   Evidence: PMID 12739169 Closed in the default model.

145. MAR06029
   (R)-3-hydroxybutanoate [cytosol] + AKG [extracellular] => (R)-3-hydroxybutanoate [extracellular] + AKG [cytosol]
   Genes: SLC16A8 or SLC16A6 or SLC16A7 or SLC16A3 or SLC16A1 or SLC16A4 or SLC16A5
   Evidence: PMID 12739169 Closed in the default model.

146. MAR06024
   AKG [cytosol] + propanoate [extracellular] => AKG [extracellular] + propanoate [cytosol]
   Genes: SLC16A8 or SLC16A6 or SLC16A7 or SLC16A3 or SLC16A1 or SLC16A4 or SLC16A5
   Evidence: PMID 12739169 Closed in the default model.

147. MAR06030
   2-hydroxybutyrate [cytosol] + AKG [extracellular] => 2-hydroxybutyrate [extracellular] + AKG [cytosol]
   Genes: SLC16A8 or SLC16A6 or SLC16A7 or SLC16A3 or SLC16A1 or SLC16A4 or SLC16A5
   Evidence: PMID 12739169 Closed in the default model.

148. MAR06026
   AKG [cytosol] + L-lactate [extracellular] => AKG [extracellular] + L-lactate [cytosol]
   Genes: SLC16A8 or SLC16A6 or SLC16A7 or SLC16A3 or SLC16A1 or SLC16A4 or SLC16A5
   Evidence: PMID 12739169 Closed in the default model.

149. Transport of Kynurenic Acid
   AKG [cytosol] + 4-hydroxy-2-quinolinecarboxylic acid [extracellular] <=> 4-hydroxy-2-quinolinecarboxylic acid [cytosol] + AKG [extracellular]
   Genes: SLC22A8 or SLC22A6

150. Transport of 2-Oxoadipate by Alpha-Ketoglutarate Antiport, EC 3.1.1.4
   2-oxoadipate [cytosol] + AKG [extracellular] => AKG [cytosol] + 2-oxoadipate [extracellular] Closed in the default model.

151. MAR06028
   AKG [cytosol] + retinoate [extracellular] => AKG [extracellular] + retinoate [cytosol]
   Genes: SLC16A8 or SLC16A6 or SLC16A7 or SLC16A3 or SLC16A1 or SLC16A4 or SLC16A5
   Evidence: PMID 12739169 Closed in the default model.

152. Transport of Homovanillate by Oat3
   AKG [extracellular] + homovanillate [cytosol] <=> AKG [cytosol] + homovanillate [extracellular]
   Genes: SLC22A8
   Evidence: PMID 11967025, 12679720, 21865262

153. MAR09623
   AKG [cytosol] + dehydroepiandrosterone sulfate [extracellular] => AKG [extracellular] + dehydroepiandrosterone sulfate [cytosol]
   Genes: SLC22A7 or SLC22A11

154. Transport of 3-Hydroxy-Glutarate, Extracellular, Antiport
   AKG [extracellular] + 3-Hydroxy-Glutarate [cytosol] <=> AKG [cytosol] + 3-Hydroxy-Glutarate [extracellular]
   Genes: SLC22A8

155. MAR09624
   AKG [cytosol] + estrone 3-sulfate [extracellular] => AKG [extracellular] + estrone 3-sulfate [cytosol]
   Genes: SLC22A7 or SLC22A11

156. Transport of 2-Hydroxy-Glutarate, Extracellular, Antiport
   AKG [extracellular] + 2-Hydroxy-Glutarate [cytosol] => AKG [cytosol] + 2-Hydroxy-Glutarate [extracellular]
   Genes: SLC22A8 Closed in the default model.

157. MAR04851
   AKG [cytosol] + succinate [mitochondria] <=> AKG [mitochondria] + succinate [cytosol]
   Genes: SLC25A10
   Evidence: PMID 14598172, 17173541, 18406340, 10585886, 4424886, 4441366, 5099217, 8329439

158. MAR04852
   AKG [cytosol] + malate [mitochondria] <=> AKG [mitochondria] + malate [cytosol]
   Genes: SLC25A11
   Evidence: PMID 14598172, 17173541, 18406340, 10585886, 4424886, 4441366, 5099217, 8329439

159. MAR06286
   AKG [mitochondria] + citrate [cytosol] + H+ [cytosol] => AKG [cytosol] + citrate [mitochondria] + H+ [mitochondria]
   Genes: SLC25A1
   Evidence: PMID 14598172

160. MAR06330
   AKG [cytosol] + Pi [mitochondria] => AKG [mitochondria] + Pi [cytosol]
   Genes: SLC25A10
   Evidence: PMID 14598172, 10585886, 4424886, 4441366, 5099217, 8329439

161. MAR06289
   AKG [mitochondria] + H+ [cytosol] + isocitrate [cytosol] => AKG [cytosol] + H+ [mitochondria] + isocitrate [mitochondria]
   Genes: SLC25A1
   Evidence: PMID 14598172

162. MAR00713
   AKG [cytosol] + isocitrate [peroxisome] => AKG [peroxisome] + isocitrate [cytosol]
   Genes: HIF1A
   Evidence: PMID 16919238, 14598172, 18406340, 8132483, 16919238, 17173541

163. MAR07797
   AKG [cytosol] <=> AKG [peroxisome]

164. MAR04972
   citrate [cytosol] + isocitrate [mitochondria] <=> citrate [mitochondria] + isocitrate [cytosol]
   Genes: SLC25A1
   Evidence: PMID 14598172

165. MAR04964
   citrate [mitochondria] + H+ [mitochondria] + malate [cytosol] => citrate [cytosol] + H+ [cytosol] + malate [mitochondria]
   Genes: SLC25A1
   Evidence: PMID 14598172, 18406340, 8132483, 16919238, 17173541

166. MAR04971
   citrate [mitochondria] + PEP [cytosol] <=> citrate [cytosol] + PEP [mitochondria]
   Genes: SLC25A1
   Evidence: PMID 14598172

167. MAR06276
   cis-aconitate [cytosol] + citrate [mitochondria] <=> cis-aconitate [mitochondria] + citrate [cytosol]
   Genes: SLC25A1
   Evidence: PMID 14598172

168. MAR06277
   cis-aconitate [cytosol] + isocitrate [mitochondria] <=> cis-aconitate [mitochondria] + isocitrate [cytosol]
   Genes: SLC25A1
   Evidence: PMID 14598172

169. MAR06298
   cis-aconitate [mitochondria] + PEP [cytosol] <=> cis-aconitate [cytosol] + PEP [mitochondria]
   Genes: SLC25A1
   Evidence: PMID 14598172

170. MAR06293
   AKG [mitochondria] + cis-aconitate [cytosol] + H+ [cytosol] => AKG [cytosol] + cis-aconitate [mitochondria] + H+ [mitochondria]
   Genes: SLC25A1
   Evidence: PMID 14598172